Rhizobium_leguminosarum_2A1_SEED_model (elenagasl/regolith-fertilization-models): Steroid hormone biosynthesis
Organism: Rhizobium leguminosarum
7 reactions and 2 genes.
The model file names no subsystems; reactions are grouped by the subsystem or pathway that their identifiers have in BiGG, VMH, KEGG or MetaCyc, so a group may be only a fragment of its pathway.

- NADP + 4,5beta-Dihydrocortisone <=> NADPH + H+ + Cortisone in the cytosol_0. 17alpha 21 dihydroxy 5beta pregnane 3 11 20 trione NADP plus delta4 oxidoreductase (EC 1.3.1.3), encoded by fig|384.1066.peg.7589.
- H2O + Dehydroepiandrosterone sulfate <=> Sulfate + H+ + DHA in the cytosol_0. 3beta-Hydroxyandrost-5-en-17-one 3-sulfate sulfohydrolase (EC 3.1.6.2), encoded by fig|384.1066.peg.358.
- NADPH + H+ + Progesterone <=> NADP + 5beta-Pregnane-3,20-dione in the cytosol_0. 3-Oxo-5beta-steroid:NADP+ delta4-oxidoreductase (EC 1.3.1.-, 1.3.1.3, 1.3.1.M16), encoded by fig|384.1066.peg.7589.
- NADP + 5beta-Pregnane-11beta,17alpha,21-triol-3,20-dione <=> NADPH + H+ + Cortisol in the cytosol_0. 11beta 17alpha 21 Trihydroxy 5beta pregnane 3 20 dione NADP plus delta4 oxidoreductase (EC 1.3.1.3), encoded by fig|384.1066.peg.7589.
- NADPH + H+ + Aldosterone <=> NADP + 11beta,21-Dihydroxy-3,20-oxo-5beta-pregnan-18-al in the cytosol_0. 11beta 21 Dihydroxy 3 20 oxo 5beta pregnan 18 al NADP plus delta4 oxidoreductase (EC 1.3.1.3), encoded by fig|384.1066.peg.7589.
- NADP + 5beta-Dihydrotestosterone <=> NADPH + H+ + Testosterone in the cytosol_0. 5beta-dihydrotestosterone:NADP+ 4,5-oxidoreductase (EC 1.3.1.3), encoded by fig|384.1066.peg.7589.
- NADP + 5beta-Androstane-3,17-dione <=> NADPH + H+ + Androstenedione in the cytosol_0. 5beta-androstane-3,17-dione:NADP+ 4,5-oxidoreductase (EC 1.3.1.3), encoded by fig|384.1066.peg.7589.